Fatty acid biosynthesis in Liquorilactobacillus satsumensis DSM 16230 = JCM 12392
Subsystem of Lactobacillus satsumensis DSM 16230 = JCM 12392 (Tjmoutinho/Lactobacillus), a genome-scale metabolic model of Liquorilactobacillus satsumensis DSM 16230 = JCM 12392. It holds 18 reactions and 7 genes.
The model file names no subsystems; reactions are grouped by the subsystem or pathway that their identifiers have in BiGG, VMH, KEGG or MetaCyc, so a group may be only a fragment of its pathway.

1. Dodecanoyl-[acyl-carrier protein]:malonyl-CoA C-acyltransferase(decarboxylating, oxoacyl- and enoyl-reducing), EC 1.3.1.9, 2.3.1.86
   NADH + 2 H+ + (2E)-Dodecenoyl-[acp] → NAD + Dodecanoyl-ACP  (cytosol)
   Genes: 1423801_._3_._peg_._450

2. dodecanoyl-[acyl-carrier-protein]:malonyl-[acyl-carrier-protein] C-acyltransferase (decarboxylating), EC 2.3.1.179, 2.3.1.180, 2.3.1.41
   Dodecanoyl-ACP + Malonyl-acyl-carrierprotein- → CO2 + 3-oxotetradecanoyl-acp + ACP  (cytosol)
   Genes: (1423801_._3_._peg_._3018 or 1423801_._3_._peg_._435) and (1423801_._3_._peg_._441 or 1423801_._3_._peg_._442)

3. [Acyl-carrier-protein] acetyltransferase
   CoA + H+ + hexadecanoyl-acp ⇌ Palmitoyl-CoA + ACP  (cytosol)
   Genes: 1423801_._3_._peg_._438 or 1423801_._3_._peg_._439

4. Malonyl-CoA:[acyl-carrier-protein] S-malonyltransferase, EC 2.3.1.39, 2.3.1.85, 2.3.1.86
   H+ + Malonyl-CoA + ACP ⇌ CoA + Malonyl-acyl-carrierprotein-  (cytosol)
   Genes: 1423801_._3_._peg_._438 or 1423801_._3_._peg_._439

5. butyryl-[acyl-carrier protein]:malonyl-[acyl-carrier-protein] C-acyltransferase (decarboxylating), EC 2.3.1.179, 2.3.1.180, 2.3.1.41
   Butyryl-ACP + Malonyl-acyl-carrierprotein- → CO2 + 3-Oxohexanoyl-[acp] + ACP  (cytosol)
   Genes: (1423801_._3_._peg_._3018 or 1423801_._3_._peg_._435) and (1423801_._3_._peg_._441 or 1423801_._3_._peg_._442)

6. acetyl-CoA:[acyl-carrier-protein] S-acetyltransferase, EC 2.3.1.179, 2.3.1.180, 2.3.1.38
   Acetyl-CoA + ACP ⇌ CoA + Acetyl-ACP  (cytosol)
   Genes: (1423801_._3_._peg_._3018 or 1423801_._3_._peg_._435) and (1423801_._3_._peg_._441 or 1423801_._3_._peg_._442)

7. Acyl-[acyl-carrier-protein]:malonyl-[acyl-carrier-protein] C-acyltransferase (decarboxylating), EC 2.3.1.179, 2.3.1.180, 2.3.1.41
   Malonyl-acyl-carrierprotein- + Acetyl-ACP → CO2 + Acetoacetyl-ACP + ACP  (cytosol)
   Genes: (1423801_._3_._peg_._3018 or 1423801_._3_._peg_._435) and (1423801_._3_._peg_._441 or 1423801_._3_._peg_._442)

8. hexanoyl-[acyl-carrier protein]:malonyl-[acyl-carrier-protein] C-acyltransferase (decarboxylating), EC 2.3.1.179, 2.3.1.180, 2.3.1.41
   H+ + Hexanoyl-ACP + Malonyl-acyl-carrierprotein- → CO2 + 3-oxooctanoyl-acp + ACP  (cytosol)
   Genes: (1423801_._3_._peg_._3018 or 1423801_._3_._peg_._435) and (1423801_._3_._peg_._441 or 1423801_._3_._peg_._442)

9. Decanoyl-[acyl-carrier protein]:malonyl-[acyl-carrier-protein] C-acyltransferase (decarboxylating), EC 2.3.1.179, 2.3.1.180, 2.3.1.41
   Decanoyl-ACP + Malonyl-acyl-carrierprotein- → CO2 + 3-oxododecanoyl-acp + ACP  (cytosol)
   Genes: (1423801_._3_._peg_._3018 or 1423801_._3_._peg_._435) and (1423801_._3_._peg_._441 or 1423801_._3_._peg_._442)

10. Tetradecanoyl-[acyl-carrier protein]:malonyl-[acyl-carrier-protein] C-acyltransferase (decarboxylating), EC 2.3.1.179, 2.3.1.180, 2.3.1.41
   Myristoyl-ACP + Malonyl-acyl-carrierprotein- → CO2 + 3-oxohexadecanoyl-acp + ACP  (cytosol)
   Genes: (1423801_._3_._peg_._3018 or 1423801_._3_._peg_._435) and (1423801_._3_._peg_._441 or 1423801_._3_._peg_._442)

11. Octanoyl-[acyl-carrier protein]:malonyl-[acyl-carrier-protein] C-acyltransferase (decarboxylating), EC 2.3.1.179, 2.3.1.180, 2.3.1.41
   Octanoyl-ACP + Malonyl-acyl-carrierprotein- → CO2 + 3-oxodecanoyl-acp + ACP  (cytosol)
   Genes: (1423801_._3_._peg_._3018 or 1423801_._3_._peg_._435) and (1423801_._3_._peg_._441 or 1423801_._3_._peg_._442)

12. Decanoyl-[acyl-carrier protein]:malonyl-CoA C-acyltransferase(decarboxylating, oxoacyl- and enoyl-reducing), EC 1.3.1.9, 2.3.1.86
   NADH + 2 H+ + (2E)-Decenoyl-[acp] → NAD + Decanoyl-ACP  (cytosol)
   Genes: 1423801_._3_._peg_._450

13. Butyryl-[acyl-carrier protein]:malonyl-CoA C-acyltransferase(decarboxylating, oxoacyl- and enoyl-reducing), EC 1.3.1.9, 2.3.1.86
   NADH + 2 H+ + But-2-enoyl-[acyl-carrier protein] → NAD + Butyryl-ACP  (cytosol)
   Genes: 1423801_._3_._peg_._450

14. rxn07579, EC 1.3.1.-, 1.3.1.9
   NADH + H+ + (2E)-Octadecenoyl-[acp] ⇌ NAD + Stearoyl-[acyl-carrier protein]  (cytosol)
   Genes: 1423801_._3_._peg_._450

15. Octanoyl-[acyl-carrier protein]:malonyl-CoA C-acyltransferase(decarboxylating, oxoacyl- and enoyl-reducing), EC 1.3.1.9, 2.3.1.86
   NADH + H+ + (2E)-Octenoyl-[acp] → NAD + Octanoyl-ACP  (cytosol)
   Genes: 1423801_._3_._peg_._450

16. Hexadecanoyl-[acyl-carrier protein]:malonyl-CoA C-acyltransferase(decarboxylating, oxoacyl- and enoyl-reducing), EC 1.3.1.9, 2.3.1.86
   NADH + H+ + (2E)-Hexadecenoyl-[acp] → NAD + hexadecanoyl-acp  (cytosol)
   Genes: 1423801_._3_._peg_._450

17. Tetradecanoyl-[acyl-carrier protein]:malonyl-CoA C-acyltransferase(decarboxylating, oxoacyl- and enoyl-reducing), EC 1.3.1.9, 2.3.1.86
   NADH + 2 H+ + (2E)-Tetradecenoyl-[acp] → NAD + Myristoyl-ACP  (cytosol)
   Genes: 1423801_._3_._peg_._450

18. Hexanoyl-[acyl-carrier protein]:malonyl-CoA C-acyltransferase(decarboxylating, oxoacyl- and enoyl-reducing), EC 1.3.1.9, 2.3.1.86
   NADH + H+ + (2E)-Hexenoyl-[acp] → NAD + Hexanoyl-ACP  (cytosol)
   Genes: 1423801_._3_._peg_._450